24hDMCAPerturbationInput (HigherPlantsModelling/Frontiers-in-Plant-Science), a genome-scale metabolic model of an organism or community that the file does not name: subsystems with one or two reactions

1. LETC
   3 ADP [cytosol] + NADP [cytosol] + 3 Pi [cytosol] + 7 h700 [cytosol] -> 3 ATP [cytosol] + 2 H2O [d] + NADPH [cytosol] + 0.5 O2 [d]
2. LETC_n
   3 ADP [cytosol] + NADP [cytosol] + 3 Pi [cytosol] + 7 h700_n [cytosol] -> 3 ATP [cytosol] + 2 H2O [nucleus] + NADPH [cytosol] + 0.5 O2 [nucleus]
Subsystem: Light ETC

1. X
   0.01678 Brassicasterol + 0.3518 Prot + 0.3089 fibers + 0.2756 sugars + 0.0469 triglycerids -> Biomass  (d)
2. X_night
   0.01678 Brassicasterol + 0.3518 Prot + 0.3089 fibers + 0.2756 sugars + 0.0469 triglycerids -> Biomass  (nucleus)
Subsystem: BiomassBiosynthesis